One subsystem of iBT721_v2 (areias03/tmCOM), a genome-scale metabolic model of an organism or community that the file does not name: 29 reactions.
The model file names no subsystems; reactions are grouped by the subsystem or pathway that their identifiers have in BiGG, VMH, KEGG or MetaCyc, so a group may be only a fragment of its pathway.

1. MNLt6
   D Mannitol [extra Cellular] + H [extra Cellular] ⇌ D Mannitol [cytosol] + H [cytosol]

2. HISt2
   H [extra Cellular] + L Histidine [extra Cellular] → H [cytosol] + L Histidine [cytosol]

3. Pantothenate reversible transport via proton symport
   H [extra Cellular] + R Pantothenate [extra Cellular] ⇌ H [cytosol] + R Pantothenate [cytosol]

4. O2 transport  diffusion
   O2 [extra Cellular] ⇌ O2 [cytosol]

5. NACUP
   Nicotinate [extra Cellular] → Nicotinate [cytosol]

6. L arabinoase extracellular transport
   L Arabinose [extra Cellular] ⇌ L Arabinose [cytosol]

7. Ribose transport in via proton symporter
   H [extra Cellular] + D Ribose [extra Cellular] → H [cytosol] + D Ribose [cytosol]

8. INDLACt
   Indolelactate [cytosol] → Indolelactate [extra Cellular]

9. PROt2
   L Proline [extra Cellular] + H [extra Cellular] → H [cytosol] + L Proline [cytosol]

10. ALAt2
   H [extra Cellular] + L Alanine [extra Cellular] → H [cytosol] + L Alanine [cytosol]

11. HXANt2
   H [extra Cellular] + Hypoxanthine [extra Cellular] → H [cytosol] + Hypoxanthine [cytosol]

12. GLUt2
   H [extra Cellular] + L Glutamate [extra Cellular] → L Glutamate [cytosol] + H [cytosol]

13. Melibiose transport in via symport
   H [extra Cellular] + Melibiose [extra Cellular] → H [cytosol] + Melibiose [cytosol]

14. L-fucose transport via proton symport
   L Fucose [extra Cellular] + H [extra Cellular] ⇌ H [cytosol] + L Fucose [cytosol]

15. GLYt2
   Glycine [extra Cellular] + H [extra Cellular] → H [cytosol] + Glycine [cytosol]

16. Pyruvate transport in via proton symport
   Pyruvate [extra Cellular] + H [extra Cellular] ⇌ H [cytosol] + Pyruvate [cytosol]

17. L-aspartate transport via Na, H symport and K antiport
   H [extra Cellular] + L Aspartate [extra Cellular] ⇌ H [cytosol] + L Aspartate [cytosol]

18. ASPt2
   H [extra Cellular] + L Aspartate [extra Cellular] → H [cytosol] + L Aspartate [cytosol]

19. CSNt6
   H [extra Cellular] + Cytosine [extra Cellular] ⇌ H [cytosol] + Cytosine [cytosol]

20. SBTt6
   H [extra Cellular] + D Sorbitol [extra Cellular] ⇌ H [cytosol] + D Sorbitol [cytosol]

21. Biotin uptake
   H [extra Cellular] + Biotin [extra Cellular] → H [cytosol] + Biotin [cytosol]

22. BTDt1_RR
   R R 2 3 Butanediol [cytosol] ⇌ R R 2 3 Butanediol [extra Cellular]

23. CO2 transporter via diffusion
   CO2 [extra Cellular] ⇌ CO2 [cytosol]

24. Maltose transport in via proton symport
   Maltose [extra Cellular] + H [extra Cellular] → H [cytosol] + Maltose [cytosol]

25. Glycolate transport via proton symport, reversible
   H [extra Cellular] + Glycolate [extra Cellular] ⇌ H [cytosol] + Glycolate [cytosol]

26. Acetaldehyde reversible transport
   Acetaldehyde [extra Cellular] ⇌ Acetaldehyde [cytosol]

27. Phenylacetaldehyde transport  extracellular
   Phenylacetaldehyde [cytosol] ⇌ Phenylacetaldehyde [extra Cellular]

28. GUAt2
   H [extra Cellular] + Guanine [extra Cellular] → H [cytosol] + Guanine [cytosol]

29. Adenine transport in via proton symport
   Adenine [extra Cellular] + H [extra Cellular] ⇌ H [cytosol] + Adenine [cytosol]

Subsystem: Transport, extracellular